1496.17315.PATRIC.KEGGprot.bhi (csbl/cdifficile_diet_interactions): Citrate cycle (TCA cycle)
Organism: an organism or community that the file does not name
5 reactions and 5 genes.
The model file names no subsystems; reactions are grouped by the subsystem or pathway that their identifiers have in BiGG, VMH, KEGG or MetaCyc, so a group may be only a fragment of its pathway.
The model names genes by KEGG entries, such as cdf:CD630_08330. These are probably homologs, not this organism's own genes.

1. Aconitate Hydratase, EC 4.2.1.3, 4.2.1.4
   Citrate <-> H2O + cis-Aconitate  (cytosol)
   Genes: cdf:CD630_08330

2. Aconitate Hydratase, Cytoplasmic, Putative / Citrate Hydro-Lyase/Aconitase, Putative, EC 4.2.1.3
   cis-Aconitate + H2O <-> Isocitrate  (cytosol)
   Genes: cdf:CD630_08330

3. Complex_II, EC 1.3.5.1
   Succinate + Q <-> QH2 + Fumarate  (cytosol)
   Genes: abae:CL176_02520

4. Fumarate Hydratase, EC 4.2.1.2
   L-Malate <-> H2O + Fumarate  (cytosol)
   Genes: cdf:CD630_10040 or cdf:CD630_10030

5. Pyruvic Carboxylase, EC 6.4.1.1
   ATP + Pyruvate + H2CO3 -> ADP + Phosphate + Oxaloacetate + H+  (cytosol)
   Genes: cdf:CD630_00210